Carbon fixation pathways in prokaryotes in Cellvibrio gilvus (strain ATCC 13127 / NRRL B-14078)
Subsystem of Path2Models BMID000000140516, a genome-scale metabolic model of Cellvibrio gilvus (strain ATCC 13127 / NRRL B-14078). It holds 25 reactions and 37 genes.
The model assigns no subsystems; reactions are grouped by the KEGG pathway of their KEGG reaction, so a group may be only a fragment of its pathway. Arrows are two-way because the pipeline did not curate directions.

reaction | equation | compartment | EC | gene rule | PMID
Succinate:CoA ligase (ADP-forming) | ADP + phosphate + succinyl-CoA(5-) <=> CoA + succinate(2-) + ATP | intracellular | 6.2.1.4, 6.2.1.5 | Celgi_0923 or Celgi_0924 | -
Succinate:(acceptor) oxidoreductase | H(+) + succinate(2-) + FAD <=> H(+) + FADH2 + fumarate(2-) | intracellular | 1.3.5.1, 1.3.99.1 | Celgi_2522 or Celgi_2523 or Celgi_2524 or Celgi_2525 | -
(S)-malate hydro-lyase (fumarate-forming) | H2O + fumarate(2-) <=> (S)-malate | intracellular | 4.2.1.2 | Celgi_0680 | -
(S)-malate:NAD+ oxidoreductase | H(+) + NADH(2-) + oxaloacetate <=> NAD(+) + (S)-malate | intracellular | 1.1.1.299, 1.1.1.37, 1.1.1.38 | Celgi_0934 or Celgi_1856 | -
succinyl-CoA:malate CoA-transferase | succinyl-CoA(5-) + (S)-malate <=> (S)-malyl-CoA + succinate(2-) | intracellular | 2.8.3.- | Celgi_0923 or Celgi_0924 | -
5-methyltetrahydrofolate:NAD+ oxidoreductase | H(+) + NADH(2-) + (6R)-5,10-methylenetetrahydrofolate <=> 5-methyltetrahydrofolate(2-) + NAD(+) | intracellular | 1.5.1.20 | Celgi_0095 | -
isocitrate hydro-lyase (cis-aconitate-forming) | H2O + cis-aconitate(3-) <=> isocitrate(3-) | intracellular | 4.2.1.3 | Celgi_1469 | -
Isocitrate:NADP+ oxidoreductase (decarboxylating) | CO(2) + 2-oxoglutarate + NADPH <=> NADP(+) + isocitrate(3-) | intracellular | 1.1.1.42 | Celgi_0932 | -
3-hydroxypropionate:NADP+ oxidoreductase | H(+) + 3-oxopropanoate + NADPH <=> NADP(+) + 3-hydroxypropanoate | intracellular | 1.1.1.-, 1.1.1.298 | Celgi_0873 | -
5,10-methylenetetrahydrofolate:NADP+ oxidoreductase | (6R)-5,10-methylenetetrahydrofolate + NADP(+) <=> (6R)-5,10-methenyltetrahydrofolate + NADPH | intracellular | 1.5.1.5 | Celgi_0950 | -
5,10-Methenyltetrahydrofolate 5-hydrolase (decyclizing) | H2O + (6R)-5,10-methenyltetrahydrofolate <=> H(+) + 10-formyltetrahydrofolate(2-) | intracellular | 3.5.4.9, 6.3.4.3 | Celgi_0950 | -
Formate:tetrahydrofolate ligase (ADP-forming) | ATP + formate + (6S)-5,6,7,8-tetrahydrofolate <=> 10-formyltetrahydrofolate(2-) + ADP + phosphate | intracellular | 3.5.4.9, 6.3.4.3 | Celgi_0927 or Celgi_0928 | -
citrate hydro-lyase (cis-aconitate-forming) | H2O + cis-aconitate(3-) <=> citrate | intracellular | 4.2.1.3, 4.2.1.4 | Celgi_1469 | -
acetyl-CoA:oxaloacetate C-acetyltransferase [(pro-S)-carboxymethyl-forming, ADP-phosphorylating] | CoA + citrate + ATP <=> acetyl-CoA(4-) + oxaloacetate + ADP + phosphate | intracellular | 2.3.3.8, 4.1.3.6 | Celgi_0719 | -
Acetate:CoA ligase (AMP-forming) | diphosphate(3-) + AMP + acetyl-CoA(4-) <=> CoA + acetate + ATP | intracellular | 6.2.1.1 | Celgi_2636 | -
ATP:acetate phosphotransferase | acetyl phosphate(2-) + ADP <=> acetate + ATP | intracellular | 2.7.2.1, 2.7.2.15 | Celgi_0900 | -
Acetyl-CoA:acetyl-CoA C-acetyltransferase | CoA + acetoacetyl-CoA(4-) <=> 2 acetyl-CoA(4-) | intracellular | 2.3.1.16, 2.3.1.9 | Celgi_2731 | -
acetyl-CoA:phosphate acetyltransferase | CoA + acetyl phosphate(2-) <=> acetyl-CoA(4-) + phosphate | intracellular | 2.3.1.8 | Celgi_0901 | -
Acetyl-CoA:carbon-dioxide ligase (ADP-forming) | H(+) + malonyl-CoA(5-) + ADP + phosphate <=> acetyl-CoA(4-) + ATP + bicarbonate | intracellular | 6.4.1.2 | Celgi_2501 | -
Propanoyl-CoA:carbon-dioxide ligase (ADP-forming) | H(+) + (S)-methylmalonyl-CoA(5-) + ADP + phosphate <=> ATP + bicarbonate + propionyl-CoA(4-) | intracellular | 6.4.1.3 | Celgi_2495 | -
pyruvate:ferredoxin 2-oxidoreductase (CoA-acetylating) | H(+) + CO(2) + reduced ferredoxin + acetyl-CoA(4-) <=> CoA + oxidized ferredoxin + pyruvate | intracellular | 1.2.7.-, 1.2.7.1 | Celgi_1360 or Celgi_1398 or Celgi_1480 or Celgi_2365 or Celgi_2508 or Celgi_3089 or Celgi_3090 or Celgi_3091 | -
2-oxoglutarate:ferredoxin oxidoreductase (decarboxylating) | 2 H(+) + CO(2) + 2 reduced ferredoxin + succinyl-CoA(5-) <=> CoA + 2 oxidized ferredoxin + 2-oxoglutarate | intracellular | 1.2.7.3 | Celgi_1397 or Celgi_1398 or Celgi_2334 or Celgi_2365 or Celgi_2508 | -
ATP:pyruvate,phosphate phosphotransferase | pyruvate + ATP + phosphate <=> H(+) + diphosphate(3-) + AMP + phosphoenolpyruvate | intracellular | 2.7.9.1 | Celgi_1235 | -
phosphate:oxaloacetate carboxy-lyase (adding phosphate;phosphoenolpyruvate-forming) | H(+) + oxaloacetate + phosphate <=> CO(2) + H2O + phosphoenolpyruvate | intracellular | 4.1.1.31 | Celgi_1195 or Celgi_0626 | -
ATP:pyruvate,water phosphotransferase | H2O + pyruvate + ATP <=> 2 H(+) + AMP + phosphoenolpyruvate + phosphate | intracellular | 2.7.9.2 | Celgi_1815 | -

Genes: Celgi_2636, Celgi_0923, Celgi_0924, Celgi_0680, Celgi_1469, Celgi_0934, Celgi_1856, Celgi_2731, Celgi_0873, Celgi_2495, Celgi_0901, Celgi_0900, Celgi_0932, Celgi_1195, Celgi_0626, Celgi_1235, Celgi_2522, Celgi_2523, Celgi_2524, Celgi_2525, Celgi_0095, Celgi_0950, Celgi_2501, Celgi_0927, Celgi_0928, Celgi_1360, Celgi_1398, Celgi_1480, Celgi_2365, Celgi_2508, Celgi_3089, Celgi_3090, Celgi_3091, Celgi_0719, Celgi_1815, Celgi_1397, Celgi_2334